Pathway: Carbon metabolism - Cysteiniphilum sp. QT6929
KEGG pathway cys01200
Organism: Cysteiniphilum sp. QT6929 (Prokaryotes > Bacteria > other Gammaproteobacteria > Cysteiniphilum)
Derived from the reference map by orthology, which does not show that the pathway is active here.
Class: Pathway map

Pentose phosphate pathway (Pentose phosphate cycle) (module M00004, complete in this genome):
Step 1: beta-D-Glucose 6-phosphate => D-Glucono-1,5-lactone 6-phosphate. beta-D-Glucose 6-phosphate + NADP+ <=> D-Glucono-1,5-lactone 6-phosphate + NADPH + H+ (R02736, EC 1.1.1.363, 1.1.1.49). Catalysed by glucose-6-phosphate 1-dehydrogenase: zwf (NYP54_04140). Alternatively: beta-D-Glucose 6-phosphate + NAD+ <=> D-Glucono-1,5-lactone 6-phosphate + NADH + H+ (R10907, EC 1.1.1.363). Catalysed by glucose-6-phosphate 1-dehydrogenase: zwf.
Step 2: D-Glucono-1,5-lactone 6-phosphate => 6-Phospho-D-gluconate. D-Glucono-1,5-lactone 6-phosphate + H2O <=> 6-Phospho-D-gluconate (R02035, EC 3.1.1.31). Catalysed by 6-phosphogluconolactonase: pgl (NYP54_04135).
Step 3: 6-Phospho-D-gluconate => D-Ribulose 5-phosphate. 6-Phospho-D-gluconate + NADP+ <=> D-Ribulose 5-phosphate + CO2 + NADPH + H+ (R01528, EC 1.1.1.44). Catalysed by 6-phosphogluconate dehydrogenase: gnd (NYP54_09175). Alternatively: 6-Phospho-D-gluconate + NAD+ <=> D-Ribulose 5-phosphate + CO2 + NADH + H+ (R10221, EC 1.1.1.343). Catalysed by 6-phosphogluconate dehydrogenase: gnd.
Step 4: D-Ribulose 5-phosphate <=> D-Xylulose 5-phosphate (R01529, EC 5.1.3.1). Catalysed by ribulose-phosphate 3-epimerase: rpe (NYP54_01085).
Step 5: From the product of step 3: D-Ribulose 5-phosphate <=> D-Ribose 5-phosphate. D-Ribose 5-phosphate <=> D-Ribulose 5-phosphate (R01056, EC 5.3.1.6). Catalysed by ribose 5-phosphate isomerase A: rpiA (NYP54_07605).
Step 6: D-Ribose 5-phosphate + D-Xylulose 5-phosphate <=> Sedoheptulose 7-phosphate + D-Glyceraldehyde 3-phosphate. Sedoheptulose 7-phosphate + D-Glyceraldehyde 3-phosphate <=> D-Ribose 5-phosphate + D-Xylulose 5-phosphate (R01641, EC 2.2.1.1). Catalysed by transketolase: tkt (NYP54_10660).
Step 7: Sedoheptulose 7-phosphate + D-Glyceraldehyde 3-phosphate <=> D-Erythrose 4-phosphate + D-Fructose 6-phosphate (R08575, EC 2.2.1.2). Catalysed by transaldolase: tal (NYP54_00305), NYP54_09300.
Step 8: D-Erythrose 4-phosphate + D-Xylulose 5-phosphate <=> D-Fructose 6-phosphate + D-Glyceraldehyde 3-phosphate. D-Fructose 6-phosphate + D-Glyceraldehyde 3-phosphate <=> D-Erythrose 4-phosphate + D-Xylulose 5-phosphate (R01067, EC 2.2.1.1). Catalysed by transketolase: tkt.
Step 9: D-Fructose 6-phosphate <=> alpha-D-Glucose 6-phosphate. alpha-D-Glucose 6-phosphate <=> D-Fructose 6-phosphate (R13199, EC 5.3.1.9). Catalysed by glucose-6-phosphate isomerase: pgi (NYP54_04130).
Step 10: alpha-D-Glucose 6-phosphate <=> beta-D-Glucose 6-phosphate (R02739, EC 5.3.1.9). Catalysed by glucose-6-phosphate isomerase: pgi.

Glycine cleavage system (module M00621, complete in this genome):
Step 1: Glycine + Lipoylprotein <=> [Protein]-S8-aminomethyldihydrolipoyllysine + CO2 (R03425, EC 1.4.4.2). Catalysed by glycine cleavage system P protein (glycine dehydrogenase) subunit 1: gcvPA (NYP54_02825); glycine cleavage system P protein (glycine dehydrogenase) subunit 2: gcvPB (NYP54_02820).
Step 2: [Protein]-S8-aminomethyldihydrolipoyllysine + Tetrahydrofolate <=> Dihydrolipoylprotein + 5,10-Methylenetetrahydrofolate + Ammonia (R04125, EC 2.1.2.10). Catalysed by glycine cleavage system T protein (aminomethyltransferase): gcvT (NYP54_02835).
Step 3: Dihydrolipoylprotein => Lipoylprotein. Dihydrolipoylprotein + NAD+ <=> Lipoylprotein + NADH + H+ (R03815, EC 1.8.1.4). Catalysed by dihydrolipoyl dehydrogenase: lpdA (NYP54_02850).
Step 4: From the substrate of step 2: Glycine + Tetrahydrofolate => Ammonia + 5,10-Methylenetetrahydrofolate. Glycine + Tetrahydrofolate + NAD+ <=> 5,10-Methylenetetrahydrofolate + Ammonia + CO2 + NADH + H+ (R01221, EC 1.4.1.27). Catalysed by glycine cleavage system P protein (glycine dehydrogenase) subunit 1: gcvPA; glycine cleavage system P protein (glycine dehydrogenase) subunit 2: gcvPB; dihydrolipoyl dehydrogenase: lpdA; glycine cleavage system T protein (aminomethyltransferase): gcvT; glycine cleavage system H protein: gcvH (NYP54_02830).

Serine biosynthesis, glycerate-3P => serine (module M00020, complete in this genome):
Step 1: 3-Phospho-D-glycerate => 3-Phosphonooxypyruvate. 3-Phospho-D-glycerate + NAD+ <=> 3-Phosphonooxypyruvate + NADH + H+ (R01513, EC 1.1.1.95). Catalysed by D-3-phosphoglycerate dehydrogenase / 2-oxoglutarate reductase: serA (NYP54_09185).
Step 2: 3-Phosphonooxypyruvate => O-Phospho-L-serine. O-Phospho-L-serine + 2-Oxoglutarate <=> 3-Phosphonooxypyruvate + L-Glutamate (R04173, EC 2.6.1.52). Catalysed by phosphoserine aminotransferase: serC (NYP54_05550).
Step 3: O-Phospho-L-serine => L-Serine. O-Phospho-L-serine + H2O <=> L-Serine + Orthophosphate (R00582, EC 3.1.3.3). Catalysed by phosphoserine phosphatase: NYP54_10405.

Citrate cycle, first carbon oxidation, oxaloacetate => 2-oxoglutarate (module M00010, complete in this genome):
Step 1: Oxaloacetate + Acetyl-CoA <=> Citrate. Citrate + CoA <=> Acetyl-CoA + H2O + Oxaloacetate (R00351, EC 2.3.3.1). Catalysed by citrate synthase: NYP54_05860.
Step 2: Citrate => Isocitrate. Citrate <=> cis-Aconitate + H2O (R01325, EC 4.2.1.3). Catalysed by aconitate hydratase: acnA (NYP54_05250). Then: Isocitrate <=> cis-Aconitate + H2O (R01900, EC 4.2.1.3). Catalysed by aconitate hydratase: acnA. Alternatively: Citrate <=> Isocitrate (R01324, EC 4.2.1.3). Catalysed by aconitate hydratase: acnA.
Step 3: Isocitrate => 2-Oxoglutarate. Isocitrate + NADP+ <=> Oxalosuccinate + NADPH + H+ (R01899, EC 1.1.1.42). Catalysed by isocitrate dehydrogenase: NYP54_05635. Then: Oxalosuccinate <=> 2-Oxoglutarate + CO2 (R00268, EC 1.1.1.42). Catalysed by isocitrate dehydrogenase: NYP54_05635. Alternatively: Isocitrate + NADP+ <=> 2-Oxoglutarate + CO2 + NADPH + H+ (R00267, EC 1.1.1.42). Catalysed by isocitrate dehydrogenase: NYP54_05635.

Phosphate acetyltransferase-acetate kinase pathway, acetyl-CoA => acetate (module M00579, complete in this genome):
Step 1: Acetyl-CoA <=> Acetyl phosphate. Acetyl-CoA + Orthophosphate <=> CoA + Acetyl phosphate (R00230, EC 2.3.1.8). Catalysed by phosphate acetyltransferase: pta (NYP54_04350).
Step 2: Acetyl phosphate <=> Acetate. ATP + Acetate <=> ADP + Acetyl phosphate (R00315, EC 2.7.2.1). Catalysed by acetate kinase: NYP54_04345.

CAM (Crassulacean acid metabolism), dark (module M00168, complete in this genome):
Step 1: Phosphoenolpyruvate + CO2 => Oxaloacetate. Orthophosphate + Oxaloacetate <=> H2O + Phosphoenolpyruvate + CO2 (R00345, EC 4.1.1.31). Catalysed by phosphoenolpyruvate carboxylase: ppc (NYP54_04255).
Step 2: Oxaloacetate <=> (S)-Malate. (S)-Malate + NAD+ <=> Oxaloacetate + NADH + H+ (R00342, EC 1.1.1.37). Catalysed by malate dehydrogenase: NYP54_10585.

Reductive pentose phosphate cycle (Calvin cycle) (module M00165, partly present):
Step 1: CO2 + D-Ribulose 1,5-bisphosphate => 3-Phospho-D-glycerate. Reaction R00024. No gene is listed for this step.
Step 2: 3-Phospho-D-glycerate <=> 3-Phospho-D-glyceroyl phosphate. ATP + 3-Phospho-D-glycerate <=> ADP + 3-Phospho-D-glyceroyl phosphate (R01512, EC 2.7.2.3). Catalysed by phosphoglycerate kinase: NYP54_10670.
Step 3: 3-Phospho-D-glyceroyl phosphate <=> D-Glyceraldehyde 3-phosphate. D-Glyceraldehyde 3-phosphate + Orthophosphate + NAD+ <=> 3-Phospho-D-glyceroyl phosphate + NADH + H+ (R01061, EC 1.2.1.12). Catalysed by glyceraldehyde 3-phosphate dehydrogenase (phosphorylating): gap (NYP54_10665).
Step 4: D-Glyceraldehyde 3-phosphate <=> Glycerone phosphate (R01015, EC 5.3.1.1). Catalysed by triosephosphate isomerase (TIM): tpiA (NYP54_08835).
Step 5: D-Glyceraldehyde 3-phosphate + Glycerone phosphate <=> D-Fructose 1,6-bisphosphate. D-Fructose 1,6-bisphosphate <=> Glycerone phosphate + D-Glyceraldehyde 3-phosphate (R01068, EC 4.1.2.13). Catalysed by fructose-bisphosphate aldolase, class II: fba (NYP54_10680).
Step 6: D-Fructose 1,6-bisphosphate => D-Fructose 6-phosphate. D-Fructose 1,6-bisphosphate + H2O <=> D-Fructose 6-phosphate + Orthophosphate (R00762, EC 3.1.3.11). Catalysed by fructose-1,6-bisphosphatase II: glpX (NYP54_08820).
Step 7: D-Fructose 6-phosphate + D-Glyceraldehyde 3-phosphate <=> D-Erythrose 4-phosphate + D-Xylulose 5-phosphate. Reaction R01067 (tkt), as in step 8 of module M00004.
Step 8: D-Erythrose 4-phosphate + Glycerone phosphate => Sedoheptulose 1,7-bisphosphate. Sedoheptulose 1,7-bisphosphate <=> Glycerone phosphate + D-Erythrose 4-phosphate (R01829, EC 4.1.2.13). Catalysed by fructose-bisphosphate aldolase, class II: fba.
Step 9: From the product of step 7: D-Erythrose 4-phosphate + D-Fructose 6-phosphate <=> Sedoheptulose 7-phosphate + D-Glyceraldehyde 3-phosphate. Reaction R08575 (tal, NYP54_09300), as in step 7 of module M00004.
Step 10: From the product of step 8: Sedoheptulose 1,7-bisphosphate => Sedoheptulose 7-phosphate. Reaction R01845. No gene is listed for this step.
Step 11: Sedoheptulose 7-phosphate + D-Glyceraldehyde 3-phosphate <=> D-Ribose 5-phosphate + D-Xylulose 5-phosphate. Reaction R01641 (tkt), as in step 6 of module M00004.
Step 12: D-Ribose 5-phosphate <=> D-Ribulose 5-phosphate. Reaction R01056 (rpiA), as in step 5 of module M00004.
Step 13: From the product of step 11: D-Xylulose 5-phosphate <=> D-Ribulose 5-phosphate. Reaction R01529 (rpe), as in step 4 of module M00004.
Step 14: D-Ribulose 5-phosphate => D-Ribulose 1,5-bisphosphate. Reaction R01523. No gene is listed for this step.

Glycolysis (Embden-Meyerhof pathway), glucose => pyruvate (module M00001, partly present):
Step 1: alpha-D-Glucose => alpha-D-Glucose 6-phosphate. ATP + alpha-D-Glucose <=> ADP + alpha-D-Glucose 6-phosphate (R01786, EC 2.7.1.2). Catalysed by glucokinase: NYP54_01315; glucokinase: NYP54_08270.
Step 2: alpha-D-Glucose 6-phosphate <=> D-Fructose 6-phosphate. Reaction R13199 (pgi), as in step 9 of module M00004.
Step 3: D-Fructose 6-phosphate => D-Fructose 1,6-bisphosphate. Reaction R00756 or R05805. No gene is listed for this step.
Step 4: D-Fructose 1,6-bisphosphate <=> Glycerone phosphate + D-Glyceraldehyde 3-phosphate. Reaction R01068 (fba), as in step 5 of module M00165.
Step 5: Glycerone phosphate <=> D-Glyceraldehyde 3-phosphate. Reaction R01015 (tpiA), as in step 4 of module M00165.
Step 6: D-Glyceraldehyde 3-phosphate <=> 3-Phospho-D-glyceroyl phosphate. Reaction R01061 (gap), as in step 3 of module M00165.
Step 7: 3-Phospho-D-glyceroyl phosphate <=> 3-Phospho-D-glycerate. Reaction R01512 (NYP54_10670), as in step 2 of module M00165.
Step 8: 3-Phospho-D-glycerate <=> 2-Phospho-D-glycerate. 2-Phospho-D-glycerate <=> 3-Phospho-D-glycerate (R01518, EC 5.4.2.12). Catalysed by 2,3-bisphosphoglycerate-independent phosphoglycerate mutase: gpmI (NYP54_05890).
Step 9: 2-Phospho-D-glycerate <=> Phosphoenolpyruvate. Reaction R00658. No gene is listed for this step.
Step 10: Phosphoenolpyruvate => Pyruvate. ATP + Pyruvate <=> ADP + Phosphoenolpyruvate (R00200, EC 2.7.1.40). Catalysed by pyruvate kinase: pyk (NYP54_10675).

Citrate cycle (TCA cycle, Krebs cycle) (module M00009, partly present):
Step 1: Acetyl-CoA + Oxaloacetate <=> Citrate. Reaction R00351 (NYP54_05860), as in step 1 of module M00010.
Step 2: Citrate => Isocitrate. Reaction R01325 (acnA), as in step 2 of module M00010. Then: Reaction R01900 (acnA), as in step 2 of module M00010. Alternatively: Reaction R01324 (acnA), as in step 2 of module M00010.
Step 3: Isocitrate => 2-Oxoglutarate. Reaction R01899 (NYP54_05635), as in step 3 of module M00010. Then: Reaction R00268 (NYP54_05635), as in step 3 of module M00010. Alternatively: Reaction R00267 (NYP54_05635), as in step 3 of module M00010.
Step 4: 2-Oxoglutarate + Enzyme N6-(lipoyl)lysine => [Dihydrolipoyllysine-residue succinyltransferase] S-succinyldihydrolipoyllysine. 2-Oxoglutarate + Thiamin diphosphate <=> 3-Carboxy-1-hydroxypropyl-ThPP + CO2 (R00621, EC 1.2.4.2). Catalysed by 2-oxoglutarate dehydrogenase E1 component: NYP54_03595. Then: 3-Carboxy-1-hydroxypropyl-ThPP + Enzyme N6-(lipoyl)lysine <=> [Dihydrolipoyllysine-residue succinyltransferase] S-succinyldihydrolipoyllysine + Thiamin diphosphate (R03316, EC 1.2.4.2). Catalysed by 2-oxoglutarate dehydrogenase E1 component: NYP54_03595. Alternatively: 2-Oxoglutarate + Enzyme N6-(lipoyl)lysine <=> [Dihydrolipoyllysine-residue succinyltransferase] S-succinyldihydrolipoyllysine + CO2 (R01700, EC 1.2.4.2). Catalysed by 2-oxoglutarate dehydrogenase E1 component: NYP54_03595.
Step 5: [Dihydrolipoyllysine-residue succinyltransferase] S-succinyldihydrolipoyllysine => Succinyl-CoA + Enzyme N6-(dihydrolipoyl)lysine. Succinyl-CoA + Enzyme N6-(dihydrolipoyl)lysine <=> CoA + [Dihydrolipoyllysine-residue succinyltransferase] S-succinyldihydrolipoyllysine (R02570, EC 2.3.1.61). Catalysed by 2-oxoglutarate dehydrogenase E2 component (dihydrolipoamide succinyltransferase): odhB (NYP54_03585).
Step 6: Enzyme N6-(dihydrolipoyl)lysine => Enzyme N6-(lipoyl)lysine. Enzyme N6-(dihydrolipoyl)lysine + NAD+ <=> Enzyme N6-(lipoyl)lysine + NADH + H+ (R07618, EC 1.8.1.4). Catalysed by dihydrolipoyl dehydrogenase: lpdA.
Step 7: Succinyl-CoA <=> Succinate. ATP + Succinate + CoA <=> ADP + Orthophosphate + Succinyl-CoA (R00405, EC 6.2.1.5). Catalysed by succinyl-CoA synthetase alpha subunit: sucD (NYP54_07445).
Step 8: Succinate <=> Fumarate. Quinone + Succinate <=> Hydroquinone + Fumarate (R02164, EC 1.3.5.1). Catalysed by succinate dehydrogenase flavoprotein subunit: sdhA (NYP54_03605); succinate dehydrogenase iron-sulfur subunit: NYP54_03600; succinate dehydrogenase cytochrome b subunit: sdhC (NYP54_03615); succinate dehydrogenase membrane anchor subunit: sdhD (NYP54_03610).
Step 9: Fumarate <=> (S)-Malate. (S)-Malate <=> Fumarate + H2O (R01082, EC 4.2.1.2). Catalysed by fumarate hydratase, class I: NYP54_09060; fumarate hydratase, class II: fumC (NYP54_00500).
Step 10: (S)-Malate <=> Oxaloacetate. Reaction R00342 (NYP54_10585), as in step 2 of module M00168.

Further reactions:
  Acetyl-CoA => Malonyl-CoA. ATP + Acetyl-CoA + HCO3- <=> ADP + Orthophosphate + Malonyl-CoA (R00742, EC 6.4.1.2). Catalysed by acetyl-CoA carboxylase, biotin carboxylase subunit: accC (NYP54_07930); acetyl-CoA carboxylase carboxyl transferase subunit alpha: NYP54_00950; acetyl-CoA carboxylase carboxyl transferase subunit beta: accD (NYP54_10285); acetyl-CoA carboxylase biotin carboxyl carrier protein: accB (NYP54_07935).
  (S)-3-Hydroxybutanoyl-CoA <=> Acetoacetyl-CoA. (S)-3-Hydroxybutanoyl-CoA + NAD+ <=> Acetoacetyl-CoA + NADH + H+ (R01975, EC 1.1.1.35). Catalysed by 3-hydroxyacyl-CoA dehydrogenase: NYP54_09245.
  Hydrogen peroxide => Oxygen. 2 Hydrogen peroxide <=> Oxygen + 2 H2O (R00009, EC 1.11.1.6). Catalysed by catalase: NYP54_05590.
  Glycine => L-Serine. 5,10-Methylenetetrahydrofolate + Glycine + H2O <=> Tetrahydrofolate + L-Serine (R00945, EC 2.1.2.1). Catalysed by glycine hydroxymethyltransferase: NYP54_09855.
  (S)-Malate <=> Pyruvate. (S)-Malate + NAD+ <=> Pyruvate + CO2 + NADH + H+ (R00214, EC 1.1.1.38). Catalysed by malate dehydrogenase (oxaloacetate-decarboxylating): NYP54_04895, NYP54_06260.
  Acetate => Acetyl-CoA. ATP + Acetate + CoA <=> AMP + Diphosphate + Acetyl-CoA (R00235, EC 6.2.1.1). Catalysed by acetyl-CoA synthetase: NYP54_00185, acs (NYP54_10695).
  10-Formyltetrahydrofolate => 5,10-Methenyltetrahydrofolate. 5,10-Methenyltetrahydrofolate + H2O <=> 10-Formyltetrahydrofolate + H+ (R01655, EC 3.5.4.9). Catalysed by methylenetetrahydrofolate dehydrogenase (NADP+) / methenyltetrahydrofolate cyclohydrolase: folD (NYP54_10820).
  5,10-Methenyltetrahydrofolate => 5,10-Methylenetetrahydrofolate. 5,10-Methylenetetrahydrofolate + NADP+ <=> 5,10-Methenyltetrahydrofolate + NADPH (R01220, EC 1.5.1.5). Catalysed by methylenetetrahydrofolate dehydrogenase (NADP+) / methenyltetrahydrofolate cyclohydrolase: folD.
  5,10-Methylenetetrahydrofolate => 5-Methyltetrahydrofolate. 5-Methyltetrahydrofolate + NAD+ <=> 5,10-Methylenetetrahydrofolate + NADH + H+ (R07168, EC 1.5.1.54). Catalysed by methylenetetrahydrofolate reductase (NADH): NYP54_06095.
  Oxaloacetate => Phosphoenolpyruvate. ATP + Oxaloacetate <=> ADP + Phosphoenolpyruvate + CO2 (R00341, EC 4.1.1.49). Catalysed by phosphoenolpyruvate carboxykinase (ATP): pckA (NYP54_02475).
  D-Ribose 5-phosphate <=> 5-Phospho-alpha-D-ribose 1-diphosphate. ATP + D-Ribose 5-phosphate <=> AMP + 5-Phospho-alpha-D-ribose 1-diphosphate (R01049, EC 2.7.6.1). Catalysed by ribose-phosphate pyrophosphokinase: NYP54_04080.
  (Z)-But-2-ene-1,2,3-tricarboxylate <=> (2S,3R)-3-Hydroxybutane-1,2,3-tricarboxylate. (2S,3R)-3-Hydroxybutane-1,2,3-tricarboxylate <=> (Z)-But-2-ene-1,2,3-tricarboxylate + H2O (R04425, EC 4.2.1.99). Catalysed by aconitate hydratase A / 2-methylisocitrate dehydratase: acnA.
  Pyruvate => Acetyl-CoA. Pyruvate + CoA + NAD+ <=> Acetyl-CoA + CO2 + NADH + H+ (R00209, EC 1.2.1.104). Catalysed by pyruvate dehydrogenase E1 component: aceE (NYP54_02860); dihydrolipoyl dehydrogenase: lpdA; pyruvate dehydrogenase E2 component (dihydrolipoyllysine-residue acetyltransferase): aceF (NYP54_02855).
  Crotonoyl-CoA => Butanoyl-CoA. Butanoyl-CoA + NAD+ <=> Crotonoyl-CoA + NADH + H+ (R01171, EC 1.3.1.44). Catalysed by enoyl-[acyl-carrier protein] reductase / trans-2-enoyl-CoA reductase (NAD+): NYP54_10070.
  2-Oxoglutarate => Succinyl-CoA. 2-Oxoglutarate + CoA + NAD+ <=> Succinyl-CoA + CO2 + NADH + H+ (R08549, EC 1.2.1.105). Catalysed by 2-oxoglutarate dehydrogenase E1 component: NYP54_03595; dihydrolipoyl dehydrogenase: lpdA; 2-oxoglutarate dehydrogenase E2 component (dihydrolipoamide succinyltransferase): odhB.
  alpha-D-Glucose 6-phosphate <=> beta-D-Fructose 6-phosphate (R02740, EC 5.3.1.9). Catalysed by glucose-6-phosphate isomerase: pgi.
  L-Serine => Ammonia + Pyruvate. L-Serine <=> Pyruvate + Ammonia (R00220, EC 4.3.1.17). Catalysed by L-serine dehydratase: NYP54_01735.

Modules complete in this genome:
  Serine biosynthesis, glycerate-3P => serine (M00020)
  Citrate cycle, first carbon oxidation, oxaloacetate => 2-oxoglutarate (M00010)
  Pentose phosphate pathway (Pentose phosphate cycle) (M00004)
  PRPP biosynthesis, ribose-5P => PRPP (M00005)
  Pentose phosphate pathway, oxidative phase, glucose-6P => ribulose-5P (M00006)
  Pentose phosphate pathway, non-oxidative phase, fructose-6P => ribose-5P (M00007)
  Glycine cleavage system (M00621)
  Phosphate acetyltransferase-acetate kinase pathway, acetyl-CoA => acetate (M00579)
  CAM (Crassulacean acid metabolism), dark (M00168)
  Pyruvate oxidation, pyruvate => acetyl-CoA (M00307)
